Synthesis and degradation of ketone bodies in an organism or community that the file does not name
Subsystem of model (segrelab/GEM-atcc27126), a genome-scale metabolic model of an organism or community that the file does not name. It holds 3 reactions and 4 genes.
The model file names no subsystems; reactions are grouped by the subsystem or pathway that their identifiers have in BiGG, VMH, KEGG or MetaCyc, so a group may be only a fragment of its pathway.

- NAD + (R)-3-Hydroxybutanoate ⇌ NADH + H+ + Acetoacetate in the cytosol. (R)-3-Hydroxybutanoate:NAD+ oxidoreductase (EC 1.1.1.30), encoded by MASE_RS06560.
- Succinyl-CoA + Acetoacetate ⇌ Succinate + Acetoacetyl-CoA in the cytosol. succinyl-CoA:acetoacetate CoA-transferase (EC 2.8.3.5), encoded by MASE_RS09480 and MASE_RS09475.
- HMG-CoA ⇌ Acetyl-CoA + Acetoacetate in the cytosol. (S)-3-hydroxy-3-methylglutaryl-CoA acetoacetate-lyase (acetyl-CoA-forming) (EC 4.1.3.4), encoded by MASE_RS07600.

Genes: MASE_RS09480, MASE_RS09475, MASE_RS06560, MASE_RS07600